Tyrosine metabolism in Bacillus thuringiensis (strain Al Hakam)
Subsystem of Path2Models BMID000000140824, a genome-scale metabolic model of Bacillus thuringiensis (strain Al Hakam). It holds 19 reactions and 46 genes.
The model assigns no subsystems; reactions are grouped by the KEGG pathway of their KEGG reaction, so a group may be only a fragment of its pathway. Arrows are two-way because the pipeline did not curate directions.

1. Succinate-semialdehyde:NADP+ oxidoreductase, EC 1.2.1.16, 1.2.1.79
   2 H(+) + succinate(2-) + NADPH <-> 4-oxobutanoate + H2O + NADP(+)  (intracellular)
   Genes: BALH_0319 or BALH_2052

2. Succinate-semialdehyde:NAD+ oxidoreductase, EC 1.2.1.16, 1.2.1.24
   2 H(+) + NADH(2-) + succinate(2-) <-> 4-oxobutanoate + H2O + NAD(+)  (intracellular)
   Genes: BALH_0319 or BALH_2052

3. 3,4-dihydroxyphenylethyleneglycol:NAD+ oxidoreductase, EC 1.1.1.1
   3,4-dihydroxyphenylethyleneglycol + NAD(+) <-> H(+) + NADH(2-) + 3,4-dihydroxymandelaldehyde  (intracellular)
   Genes: BALH_0175 or BALH_0616 or BALH_0714 or BALH_1985 or BALH_2027 or BALH_2794 or BALH_3158 or BALH_3956

4. 4-[(1R)-2-Amino-1-hydroxyethyl]-1,2-benzenediol:oxygen oxidoreductase(deaminating)(flavin-containing), EC 1.4.3.4
   H(+) + H2O + dioxygen + noradrenaline <-> H(+) + NH4(+) + 3,4-dihydroxymandelaldehyde + hydrogen peroxide  (intracellular)
   Genes: BALH_1703 or BALH_1788

5. 4-[(1R)-1-Hydroxy-2-(methylamino)ethyl]-1,2-benzenediol:oxygen oxidoreductase(deaminating)(flavin-containing), EC 1.4.3.4
   H2O + R-adrenaline + dioxygen <-> 3,4-dihydroxymandelaldehyde + hydrogen peroxide + methylammonium  (intracellular)
   Genes: BALH_1703 or BALH_1788

6. L-Metanephrine:oxygen oxidoreductase (deaminating) (flavin-containing), EC 1.4.3.4
   H(+) + H2O + dioxygen + Metanephrine <-> H(+) + 3-methoxy-4-hydroxyphenylglycolaldehyde + hydrogen peroxide + methylammonium  (intracellular)
   Genes: BALH_1703 or BALH_1788

7. L-Normetanephrine:oxygen oxidoreductase (deaminating) (copper-containing), EC 1.4.3.4
   H2O + dioxygen + L-Normetanephrine <-> NH4(+) + 3-methoxy-4-hydroxyphenylglycolaldehyde + hydrogen peroxide  (intracellular)
   Genes: BALH_1703 or BALH_1788

8. 4-(2-Aminoethyl)-1,2-benzenediol:oxygen oxidoreductase(deaminating)(flavin-containing), EC 1.4.3.21, 1.4.3.4, 1.4.3.6, 1.4.9.2
   H2O + dopamine + dioxygen <-> 3,4-dihydroxyphenylacetaldehyde + NH4(+) + hydrogen peroxide  (intracellular)
   Genes: BALH_1703 or BALH_1788

9. 3-Methoxytyramine:oxygen oxidoreductase (deaminating) (copper-containing), EC 1.4.3.4
   H2O + 3-methoxytyramine + dioxygen <-> NH4(+) + hydrogen peroxide + (4-hydroxy-3-methoxyphenyl)acetaldehyde  (intracellular)
   Genes: BALH_1703 or BALH_1788

10. Tyramine:oxygen oxidoreductase(deaminating)(flavin-containing), EC 1.4.3.21, 1.4.3.22, 1.4.3.4, 1.4.3.6, 1.4.9.2
   H2O + dioxygen + tyramine <-> NH4(+) + hydrogen peroxide + (4-hydroxyphenyl)acetaldehyde  (intracellular)
   Genes: BALH_1703 or BALH_1788

11. L-Tyrosine:oxygen oxidoreductase (deaminating), EC 1.4.3.2
   H(+) + H2O + dioxygen + L-tyrosine zwitterion <-> H(+) + NH4(+) + 3-(4-hydroxyphenyl)pyruvate + hydrogen peroxide  (intracellular)
   Genes: BALH_1372 or BALH_1397 or BALH_2643

12. 4-Hydroxyphenylpyruvate:oxygen oxidoreductase (hydroxylating,decarboxylating), EC 1.13.11.27
   CO(2) + homogentisate <-> 3-(4-hydroxyphenyl)pyruvate + dioxygen  (intracellular)
   Genes: BALH_0225

13. L-tyrosine:2-oxoglutarate aminotransferase, EC 2.6.1.1, 2.6.1.5, 2.6.1.57, 2.6.1.9
   2-oxoglutarate + L-tyrosine zwitterion <-> 3-(4-hydroxyphenyl)pyruvate + L-glutamate  (intracellular)
   Genes: BALH_1397 or BALH_1372 or BALH_2643

14. L-tyrosine:pyruvate aminotransferase, EC 2.6.1.58
   pyruvate + L-tyrosine zwitterion <-> 3-(4-hydroxyphenyl)pyruvate + L-alanine zwitterion  (intracellular)
   Genes: BALH_1372 or BALH_1397 or BALH_2643

15. Homogentisate:oxygen 1,2-oxidoreductase (decyclizing), EC 1.13.11.5
   H(+) + 4-maleylacetoacetate <-> homogentisate + dioxygen  (intracellular)
   Genes: BALH_0227

16. 4-hydroxyphenylacetate,NADH:oxygen oxidoreductase (3-hydroxylating), EC 1.14.14.9
   H2O + (3,4-dihydroxyphenyl)acetate + NAD(+) <-> H(+) + NADH(2-) + dioxygen + 4-hydroxyphenylacetate  (intracellular)
   Genes: BALH_1835

17. 3-Hydroxyphenylacetate,NADH:oxygen oxidoreductase (3-hydroxylating), EC 1.14.14.9
   H2O + (3,4-dihydroxyphenyl)acetate + NAD(+) <-> H(+) + NADH(2-) + 3-hydroxyphenylacetate + dioxygen  (intracellular)
   Genes: BALH_1835

18. R04777, EC 2.3.1.-
   H(+) + CoA + p-Hydroxyphenylacetylglycine <-> glycine + 4-Hydroxyphenylacetyl-CoA  (intracellular)
   Genes: BALH_0524 or BALH_0527 or BALH_1086 or BALH_1208 or BALH_1422 or BALH_1431 or BALH_1852 or BALH_1859 or BALH_1861 or BALH_1988 or BALH_2280 or BALH_2307 or BALH_2537 or BALH_2569 or BALH_2627 or BALH_2628 or BALH_2648 or BALH_2771 or BALH_3125 or BALH_3802 or BALH_3936

19. R03943, EC 2.1.1.-
   H(+) + S-adenosyl-L-homocysteine + Hordenine <-> S-adenosyl-L-methionine + N-methyltyraminium  (intracellular)
   Genes: BALH_0334 or BALH_1067 or BALH_1736 or BALH_2512 or BALH_3968 or BALH_4325 or BALH_4395

Genes: BALH_0225, BALH_0319, BALH_2052, BALH_1703, BALH_1788, BALH_0175, BALH_0616, BALH_0714, BALH_1985, BALH_2027, BALH_2794, BALH_3158, BALH_3956, BALH_0227, BALH_1835, BALH_1397, BALH_1372, BALH_2643, BALH_0524, BALH_0527, BALH_1086, BALH_1208, BALH_1422, BALH_1431, BALH_1852, BALH_1859, BALH_1861, BALH_1988, BALH_2280, BALH_2307, BALH_2537, BALH_2569, BALH_2627, BALH_2628, BALH_2648, BALH_2771, BALH_3125, BALH_3802, BALH_3936, BALH_0334, BALH_1067, BALH_1736, BALH_2512, BALH_3968, BALH_4325, BALH_4395